A KEGG organism pathway
Organism: Mycoplasma leachii 99/014/6 (Prokaryotes > Bacteria > Mycoplasmatota > Mycoplasma)
The steps and any description are KEGG's general ones. This genome's genes are matched to them by orthology.

## Genes
MLEA_002990: Phosphate ABC transporter, phosphate-binding protein, putative [K02040]
dnaA (MLEA_000010): Chromosomal replication initiator protein dnaA [K02313]

The pathway described above: Two-component system - Mycoplasma leachii 99/014/6
KEGG pathway mlh02020
Class: Environmental Information Processing > Signal transduction

Two-component signal transduction systems enable bacteria to sense, respond, and adapt to changes in their environment or in their intracellular state. Each two-component system consists of a sensor protein-histidine kinase (HK) and a response regulator (RR). In the prototypical two-component pathway, the sensor HK phosphorylates its own conserved His residue in response to a signal(s) in the environment. Subsequently, the phosphoryl group of HK is transferred onto a specific Asp residue on the RR. The activated RR can then effect changes in cellular physiology, often by regulating gene expression. Two-component pathways thus often enable cells to sense and respond to stimuli by inducing changes in transcription.
